One subsystem of Lactobacillus lindneri DSM 20690 = JCM 11027 (Tjmoutinho/Lactobacillus), a genome-scale metabolic model of Fructilactobacillus lindneri DSM 20690 = JCM 11027: 3 reactions and 6 genes.
The model file names no subsystems; reactions are grouped by the subsystem or pathway that their identifiers have in BiGG, VMH, KEGG or MetaCyc, so a group may be only a fragment of its pathway.

1. ATP:glycerol 3-phosphotransferase, EC 2.7.1.30
   ATP + Glycerol ⇌ ADP + H+ + Glycerol-3-phosphate  (cytosol)
   Genes: 1122148_._6_._peg_._181 or 1122148_._6_._peg_._448

2. Glycerol:NAD+ oxidoreductase, EC 1.1.1.-, 1.1.1.1, 1.1.1.21
   NAD + Glycerol ⇌ NADH + H+ + D-Glyceraldehyde  (cytosol)
   Genes: 1122148_._6_._peg_._1150 or 1122148_._6_._peg_._963 or 1122148_._6_._peg_._964

3. propane-1,3-diol:NAD+ 1-oxidoreductase, EC 1.1.1.202
   NAD + 1,3-Propanediol ⇌ NADH + H+ + 3-Hydroxypropanal  (cytosol)
   Genes: 1122148_._6_._peg_._14 or 1122148_._6_._peg_._14

Genes: 1122148_._6_._peg_._181, 1122148_._6_._peg_._448, 1122148_._6_._peg_._1150, 1122148_._6_._peg_._963, 1122148_._6_._peg_._964, 1122148_._6_._peg_._14

Subsystem: Glycerolipid metabolism